One subsystem of AGORA2 Escherichia coli MP021017 11, a genome-scale metabolic model of Escherichia coli MP021017 11, version 2.01: 26 reactions and 42 genes.

reaction | equation | compartment | EC | gene rule | PMID
aconitase (half-reaction A, Citrate hydro-lyase) | Citrate ⇌ cis-Aconitate + H2O | cytosol | 4.2.1.3 | ECMP02101711_RS21705 or (ECMP02101711_RS16415 and (ECMP02101711_RS16415 or WP_001409278.1)) | -
aconitase (half-reaction B, Isocitrate hydro-lyase) | cis-Aconitate + H2O ⇌ Isocitrate | cytosol | 4.2.1.3 | ECMP02101711_RS21705 or ((ECMP02101711_RS16415 or WP_001409278.1) and ECMP02101711_RS16415) | -
isocitrate dehydrogenase NAD irreversible | Isocitrate + NAD+ → 2-Oxoglutarate + CO2 + NADH | cytosol | - | - | -
2-oxoglutarate dehydrogenase | 2-Oxoglutarate + H+ + Thiamine diphosphate → 3-Carboxy-1-hydroxypropyl-ThPP + CO2 | cytosol | 1.2.4.2 | 1116065.3.216_13.peg or 1116065.3.759_11.peg or 1116065.3.760_12.peg | -
3-Carboxy-1-hydroxypropyl-ThPP:lipoamide | 3-Carboxy-1-hydroxypropyl-ThPP + lipoamide ⇌ S-Succinyldihydrolipoamide + Thiamine diphosphate | cytosol | 1.2.4.2 | 1116065.3.216_13.peg or 1116065.3.759_11.peg or 1116065.3.760_12.peg | -
Isocitrate Dehydrogenase (NADP) | Isocitrate + NADP+ → 2-Oxoglutarate + CO2 + NADPH | cytosol | 1.1.1.42 | 1116065.3.1257_7.peg | -
Isocitrate lyase | Isocitrate → glyoxylate + Succinate | cytosol | 4.1.3.1 | 1116065.3.4569_41.peg | -
succinate dehydrogenase | FAD + Succinate → FADH2 + Fumarate | cytosol | - | - | -
fumarate reductase | Fumarate + Menaquinol 8 → Menaquinone 8 + Succinate | cytosol | 1.3.99.1 | 1116065.3.4724_26.peg or 1116065.3.4725_24.peg | -
Malate dehydrogenase (menaquinone 8 as acceptor) | L-malate + Menaquinone 8 → Menaquinol 8 + Oxaloacetate | cytosol | 1.1.5.4 | 1116065.3.2486_40.peg | -
Malate Dehydrogenase | L-malate + NAD+ ⇌ H+ + NADH + Oxaloacetate | cytosol | 1.1.1.299, 1.1.1.37 | 1116065.3.3713_38.peg or 1116065.3.865_38.peg | -
ITP oxaloacetate carboxy lyase adding ITP phosphoenolpyruvate forming, irreversible | ITP(3-) + Oxaloacetate → CO2 + IDP(3-) + Phosphoenolpyruvate | cytosol | - | ECMP02101711_RS04130 or WP_001411717.1 | -
Oxaloacetate synthase, reversible | Citrate + CoA + H+ ⇌ Acetyl-CoA + H2O + Oxaloacetate | cytosol | 2.3.3.1, 2.3.3.3, 4.1.3.7 | 1116065.3.753.peg | -
phosphoenolpyruvate carboxykinase | ATP + Oxaloacetate → ADP + CO2 + Phosphoenolpyruvate | cytosol | 4.1.1.49 | ECMP02101711_RS05285 | -
succinate dehydrogenase (irreversible) (menaquinone8) | Menaquinone 8 + Succinate → Fumarate + Menaquinol 8 | cytosol | - | 1116065.3.4779_27.peg or 1116065.3.754_29.peg or 1116065.3.755_33.peg or 1116065.3.757_28.peg | -
fumarate reductase | 2-Demethylmenaquinol 8 + Fumarate → 2-Demethylmenaquinone 8 + Succinate | cytosol | 1.3.99.1 | 1116065.3.4724_26.peg or 1116065.3.4725_24.peg | -
succinate dehydrogenase (irreversible) | Ubiquinone-8 + Succinate → Fumarate + Ubiquinol-8 | cytosol | 1.3.5.2 | 1116065.3.4779_27.peg or 1116065.3.754_29.peg or 1116065.3.755_33.peg or 1116065.3.757_28.peg | -
fumarate reductase | Fumarate + Ubiquinol-8 → Ubiquinone-8 + Succinate | cytosol | 1.3.99.1 | - | -
succinyl-CoA synthetase (ADP-forming) | ATP + CoA + Succinate ⇌ ADP + phosphate + Succinyl-CoA | cytosol | 6.2.1.5 | 1116065.3.761_21.peg or 1116065.3.762_20.peg | -
succinyl-CoA:enzyme N6-(dihydrolipoyl)lysine S-succinyltransferase, irreversible | dihydrolipoamide + Succinyl-CoA → S-Succinyldihydrolipoamide + CoA | cytosol | - | 1116065.3.216_13.peg or 1116065.3.759_11.peg or 1116065.3.760_12.peg | -
Fumarase | Fumarate + H2O ⇌ L-malate | cytosol | 4.2.1.2 | 1116065.3.1780_36.peg or 1116065.3.1781_34.peg or 1116065.3.4692_34.peg or 1116065.3.4710_36.peg | -
(S)-Malate:FAD oxidoreductase, irreversible | FAD + L-malate → FADH2 + Oxaloacetate | cytosol | - | ECMP02101711_RS11525 or WP_001686583.1 | -
Malate dehydrogenase (ubiquinone 8 as acceptor) | L-malate + Ubiquinone-8 → Oxaloacetate + Ubiquinol-8 | cytosol | 1.1.5.4 | 1116065.3.2486_40.peg | -
malic enzyme (NAD) | L-malate + NAD+ → CO2 + NADH + Pyruvate | cytosol | 1.1.1.38 | ECMP02101711_RS15485 or WP_001692719.1 | -
Citrate Lyase | Citrate → Acetate + Oxaloacetate | cytosol | 4.1.3.6 | ECMP02101711_RS19745 or ECMP02101711_RS19750 or ECMP02101711_RS19740 | -
succinate dehyrdogenase | FADH2 + Ubiquinone-8 ⇌ FAD + Ubiquinol-8 | cytosol | 1.3.99.1 | ((ECMP02101711_RS19290 or ECMP02101711_RS01265 or WP_000775540.1 or ECMP02101711_RS01530) and (ECMP02101711_RS01535 or ECMP02101711_RS19285)) or ECMP02101711_RS0123000 or ECMP02101711_RS19295 | -

Subsystem: Citric acid cycle